AGORA2 Escherichia coli O104 H4 str 11 03439: Histidine metabolism
Organism: Escherichia coli O104 H4 str 11 03439
16 reactions and 18 genes.

1. ATP phosphoribosyltransferase, EC 2.4.2.17
   ATP + 5-Phospho-alpha-D-ribose 1-diphosphate -> Diphosphate + 1-(5-Phosphoribosyl)-ATP  (cytosol)
   Genes: 1240775.3.4419_1.peg

2. phosphoribosyl-ATP pyrophosphatase, EC 3.6.1.31
   H2O + 1-(5-Phosphoribosyl)-ATP -> H+ + Diphosphate + 1-(5-Phosphoribosyl)-AMP  (cytosol)
   Genes: 1240775.3.4426_5_4.peg

3. phosphoribosyl-AMP cyclohydrolase, EC 3.5.4.19
   H2O + 1-(5-Phosphoribosyl)-AMP -> 1-(5-Phosphoribosyl)-5-[(5-phosphoribosylamino)methylideneamino]imidazole-4-carboxamide  (cytosol)
   Genes: 1240775.3.4426_5_4.peg

4. 1-(5-phosphoribosyl)-5-[(5-phosphoribosylamino)methylideneamino)imidazole-4-carboxamide isomerase, EC 5.3.1.16
   1-(5-Phosphoribosyl)-5-[(5-phosphoribosylamino)methylideneamino]imidazole-4-carboxamide <-> 5-[(5-phospho-1-deoxyribulos-1-ylamino)methylideneamino]-1-(5-phosphoribosyl)imidazole-4-carboxamide  (cytosol)
   Genes: 1240775.3.4424_6.peg

5. Imidazole-glycerol-3-phosphate synthase, EC 2.4.2.-
   L-glutamine + 5-[(5-phospho-1-deoxyribulos-1-ylamino)methylideneamino]-1-(5-phosphoribosyl)imidazole-4-carboxamide -> 5-Amino-1-(5-Phospho-D-ribosyl)imidazole-4-carboxamide + D-erythro-1-(Imidazol-4-yl)glycerol 3-phosphate + L-glutamate + H+  (cytosol)
   Genes: 1240775.3.4423_7.peg

6. imidazoleglycerol-phosphate dehydratase, EC 4.2.1.19
   D-erythro-1-(Imidazol-4-yl)glycerol 3-phosphate -> H2O + 3-(Imidazol-4-yl)-2-oxopropyl phosphate  (cytosol)
   Genes: 1240775.3.4422_11_8.peg

7. Histidinol-phosphate aminotransferase (EC 2.6.1.9)
   2-Oxoglutarate + L-Histidinol phosphate <-> L-glutamate + 3-(Imidazol-4-yl)-2-oxopropyl phosphate  (cytosol)
   Genes: 1240775.3.4421_9.peg

8. formimidoylglutamase, EC 3.5.3.8
   N-Formimidoyl-L-glutamate + H2O + H+ -> Formamide + L-glutamate  (cytosol)
   Genes: BAE62_RS07520

9. histidinol-phosphatase, EC 3.1.3.15
   H2O + L-Histidinol phosphate -> L-Histidinol + phosphate  (cytosol)
   Genes: 1240775.3.4422_11_8.peg

10. histidinol dehydrogenase, EC 1.1.1.23
   H2O + L-Histidinol + 2 NAD+ -> 3 H+ + L-histidine + 2 NADH  (cytosol)
   Genes: 1240775.3.4420_15.peg

11. Histidine Decarboxylase, EC 4.1.1.22, 4.1.1.28
   H+ + L-histidine -> CO2 + Histamine  (cytosol)
   Genes: WP_001005579.1 or BAE62_RS06315

12. L-histidinol:NAD+ oxidoreductase
   L-Histidinol + NAD+ <-> H+ + L-Histidinal + NADH  (cytosol)
   Genes: (BAE62_RS22150 or WP_001386882.1) or (WP_001386882.1 or BAE62_RS22150)

13. L-histidinal:NAD+ oxidoreductase
   H2O + L-Histidinal + NAD+ -> 2 H+ + L-histidine + NADH  (cytosol)
   Genes: (BAE62_RS22150 or WP_001386882.1) or (BAE62_RS22150 or WP_001386882.1)

14. Imidazole Acetaldeyde Dehydrogenase, EC 1.2.1.3
   H2O + imidazole-4-acetaldehyde + NAD+ -> 2 H+ + imidazol-4-ylacetate + NADH  (cytosol)
   Genes: WP_001075711.1 or WP_000153502.1 or WP_000115944.1 or WP_000183978.1

15. iad[c] amidohydrolase, EC 3.5.1.4
   H2O + Indole-3-acetamide -> indole-3-acetate + Ammonium  (cytosol)
   Genes: BAE62_RS11205

16. N-Formyl-L-aspartate amidohydrolase
   H2O + N-Formyl-L-aspartate <-> L-aspartate + Formate  (cytosol)
   Genes: BAE62_RS17765